Phenylobacterium-zucineum (paromita98/RECONSTRUCTION-OF-GENOME-SCALE-METABOLIC-MODEL): ppGpp biosynthesis
Organism: Phenylobacterium zucineum
16 reactions and 3 genes.

reaction | equation | compartment | EC | gene rule | PMID
rxn00107_c0: ATP:2'-deoxy-5-hydroxymethylcytidine-5'-diphosphate phosphotransferase | ATP + 2'-Deoxy-5-hydroxymethylcytidine-5'-diphosphate ⇌ ADP + 2'-Deoxy-5-hydroxymethylcytidine-5'-triphosphate | cytosol | 2.7.4.6 | NC_011144_1_2038278_2037862 | -
rxn00117_c0: ATP:UDP phosphotransferase | ATP + UDP ⇌ ADP + UTP | cytosol | 2.7.4.6 | NC_011144_1_2038278_2037862 | -
rxn00237_c0: ATP:GDP phosphotransferase | ATP + GDP ⇌ ADP + GTP | cytosol | 2.7.4.6 | NC_011144_1_2038278_2037862 | -
rxn00238_c0: ATP:nucleoside-diphosphate phosphotransferase | ATP + NDP ⇌ ADP + NTP | cytosol | 2.7.4.6 | NC_011144_1_2038278_2037862 | -
rxn00303_c0: ATP:GTP 3'-diphosphotransferase | ATP + GTP → 2 H+ + AMP + Guanosine 5'-triphosphate,3'-diphosphate | cytosol | 2.7.6.5 | NC_011144_1_2108124_2106025 | -
rxn02449_c0: Guanosine 3'-diphosphate 5'-triphosphate 5'-phosphohydrolase | H2O + Guanosine 5'-triphosphate,3'-diphosphate → H+ + Phosphate + Guanosine 3',5'-bis(diphosphate) | cytosol | 3.6.1.11 | - | -
rxn00242_c0: guanosine-3',5'-bis(diphosphate) 3'-diphosphohydrolase | H2O + Guanosine 3',5'-bis(diphosphate) → PPi + GDP | cytosol | 3.1.7.2 | NC_011144_1_2108142_2106031 | -
rxn00409_c0: ATP:CDP phosphotransferase | ATP + CDP ⇌ ADP + CTP | cytosol | 2.7.4.6 | NC_011144_1_2038278_2037862 | -
rxn00515_c0: ATP:IDP phosphotransferase | ATP + IDP ⇌ ADP + ITP | cytosol | 2.7.4.6 | NC_011144_1_2038278_2037862 | -
rxn00839_c0: ATP:dADP phosphotransferase | ATP + dADP ⇌ ADP + dATP | cytosol | 2.7.4.6 | NC_011144_1_2038278_2037862 | -
rxn01353_c0: ATP:dGDP phosphotransferase | ATP + dGDP ⇌ ADP + dGTP | cytosol | 2.7.4.6 | NC_011144_1_2038278_2037862 | -
rxn01512_c0: ATP:dTDP phosphotransferase | ATP + dTDP ⇌ ADP + TTP | cytosol | 2.7.4.6 | NC_011144_1_2038278_2037862 | -
rxn01673_c0: ATP:dCDP phosphotransferase | ATP + dCDP ⇌ ADP + dCTP | cytosol | 2.7.4.6 | NC_011144_1_2038278_2037862 | -
rxn01678_c0: ATP:dUDP phosphotransferase | ATP + dUDP ⇌ ADP + dUTP | cytosol | 2.7.4.6 | NC_011144_1_2038278_2037862 | -
rxn02517_c0: ATP:dIDP phosphotransferase | ATP + dIDP ⇌ ADP + dITP | cytosol | 2.7.4.6 | NC_011144_1_2038278_2037862 | -
rxn08598_c0: GDP diphosphokinase | ATP + GDP → 2 H+ + AMP + Guanosine 3',5'-bis(diphosphate) | cytosol | 2.7.6.5 | NC_011144_1_2108124_2106025 | -